645463.57.PATRIC.KEGGprot.bhi (csbl/cdifficile_diet_interactions): Methane metabolism
Organism: an organism or community that the file does not name
15 reactions and 31 genes.
The model file names no subsystems; reactions are grouped by the subsystem or pathway that their identifiers have in BiGG, VMH, KEGG or MetaCyc, so a group may be only a fragment of its pathway.
The model names genes by KEGG entries, such as pdc:CDIF630_00293. These are probably homologs, not this organism's own genes.

- Formylmethanofuran + H2O ⇌ Formate + Methanofuran in the cytosol. rxn07849 (EC 1.2.99.5), encoded by pdc:CDIF630_00293 or dfl:DFE_1350 or dth:DICTH_1969.
- NADP + Formate → NADPH + CO2 in the cytosol. Formate dehydrogenase (NADP+) (EC 1.17.1.10, 1.2.1.43), encoded by chy:CHY_0733 or psel:GM415_12865.
- CoM-S-S-CoB + Dihydromethanophenazine ⇌ HTP + Methanophenazine + CoM in the cytosol. Coenzyme B:coenzyme M:methanophenazine oxidoreductase (EC 1.8.98.1), encoded by mhaz:BHR79_08975.
- (CH3)2NH + CoM ⇌ Methyl CoM + Methanamine in the cytosol. dimethylamine:5-hydroxybenzimidazolylcobamide Co-methyltransferase (EC 2.1.1.249), encoded by psor:RSJ16_09065.
- Methanamine + L-Glutamate ⇌ N-Methyl-L-glutamate + NH3 in the cytosol. Methylamine:L-glutamate N-methyltransferase (EC 2.1.1.21), encoded by cdc:CD196_0777.
- CO2 + 3 H+ + Reducedferredoxin ⇌ CO + H2O + Oxidizedferredoxin in the cytosol. carbon-monoxide,water:ferredoxin oxidoreductase (EC 1.2.7.4), encoded by dhy:DESAM_22496 or tfr:BR63_06570 or cdc:CD196_0661 or twi:Thewi_0374 or cdf:CD630_01740 or cdf:CD630_01750.
- 5-Methyl-H4MPT + CoA + CO → H4MPT + Acetyl-CoA + H+ in the cytosol. Carbon Monoxide Dehydrogenase/Acetyl-Coa Synthase (Codh/Acs) (EC 1.2.7.4, 1.2.99.2, 2.1.1.-), encoded by cdf:CD630_07250 or cdf:CD630_07260.
- L-Serine + H4MPT ⇌ 5,10-Methylenetetrahydromethanopterin + H2O + Glycine in the cytosol. 5,10-methylenetetrahydromethanopterin:glycine hydroxymethyltransferase (EC 2.1.2.-, 2.1.2.1), encoded by cdf:CD630_28340 or cdc:CD196_2568.
- D-arabino-6-Phospho-hex-3-ulose ⇌ D-fructose-6-phosphate in the cytosol. D-Arabino-Hex-3-Ulose-6-Phosphate Isomerase (EC 5.3.1.27), encoded by ast:Asulf_00165 or metz:METMT2_0695 or mfv:Mfer_1158.
- ATP + D-fructose-6-phosphate ⇌ D-fructose-1,6-bisphosphate + ADP + H+ in the cytosol. Phosphofructokinase (EC 2.7.1.11), encoded by cdf:CD630_31100 or pdc:CDIF630_03359 or cdf:CD630_33950.
- H2O + D-fructose-1,6-bisphosphate ⇌ Phosphate + D-fructose-6-phosphate in the cytosol. Fructose-1,6-Bisphosphatase, Putative / D-Fructose-1,6-Bisphosphate 1-Phosphohydrolase, Putative / Fbpase, Putative (EC 3.1.3.11), encoded by cdc:CD196_1051.
- Glycerone-phosphate + Glyceraldehyde3-phosphate ⇌ D-fructose-1,6-bisphosphate in the cytosol. Fructose-Bisphosphate Aldolase, Putative (EC 4.1.2.13), encoded by cdc:CD196_0388 or cdc:CD196_2932.
- 7,8-didemethyl-8-hydroxy-5-deazariboflavin + lactyl-(2)-diphospho-(5')-guanosine → 10-[(2S,3S,4R)-5-{[(1S)-1-carboxylatoethyl phosphonato]oxy}-2,3,4-trihydroxypentyl]-8-hydroxy- 2,4-dioxo-2H,3H,4H,10H-pyrimido[4,5-b]quinolin-3-ide + H+ + GMP in the cytosol. (2S)-Lactyl-2-Diphospho-5'-Guanosine:7,8-Didemethyl-8-Hydroxy-5-Deazariboflavin Lactylphosphotransferase (EC 2.7.8.28), encoded by mfv:Mfer_0319.
- 10-[(2S,3S,4R)-5-{[(1S)-1-carboxylatoethyl phosphonato]oxy}-2,3,4-trihydroxypentyl]-8-hydroxy- 2,4-dioxo-2H,3H,4H,10H-pyrimido[4,5-b]quinolin-3-ide + L-Glutamate + GTP → Coenzyme F420-1 + Phosphate + GDP + H+ in the cytosol. L-glutamate:coenzyme F420-0 ligase (GDP-forming) (EC 6.3.2.31), encoded by kbs:EPA93_18905 or rxy:Rxyl_0973 or mst:Msp_1402.
- Coenzyme F420-1 + L-Glutamate + GTP → Coenzyme F420 + Phosphate + GDP + H+ in the cytosol. L-glutamate:coenzyme F420-1 ligase (GDP-forming) (EC 6.3.2.34), encoded by kbs:EPA93_18905 or rxy:Rxyl_0973 or mst:Msp_1402.